Polyketide sugar unit biosynthesis in Hirschia baltica (strain ATCC 49814 / DSM 5838 / IFAM 1418)
Subsystem of Path2Models BMID000000140420, a genome-scale metabolic model of Hirschia baltica (strain ATCC 49814 / DSM 5838 / IFAM 1418). It holds 4 reactions and 14 genes.
The model assigns no subsystems; reactions are grouped by the KEGG pathway of their KEGG reaction, so a group may be only a fragment of its pathway. Arrows are two-way because the pipeline did not curate directions.

1. dTDP-6-deoxy-L-talose:NADP+ 4-oxidoreductase, EC 1.1.1.133, 1.1.1.134
   H(+) + dTDP-4-dehydro-6-deoxy-L-mannose(2-) + NADPH <-> NADP(+) + dTDP-6-deoxy-beta-L-mannose  (intracellular)
   Genes: Hbal_0199 or Hbal_3187 or MetaCyc_GHMV_200_MONOMER or MetaCyc_GHMV_3235_MONOMER

2. dTDP-4-dehydro-6-deoxy-D-glucose 3,5-epimerase, EC 5.1.3.13
   dTDP-4-dehydro-6-deoxy-L-mannose(2-) <-> dTDP-4-dehydro-6-deoxy-alpha-D-glucose  (intracellular)
   Genes: Hbal_2141 or Hbal_3158 or MetaCyc_GHMV_3206_MONOMER or MetaCyc_GHMV_2176_MONOMER

3. dTDPglucose 4,6-hydro-lyase, EC 4.2.1.46
   H2O + dTDP-4-dehydro-6-deoxy-alpha-D-glucose <-> dTDP-alpha-D-glucose  (intracellular)
   Genes: Hbal_3157 or Hbal_3206 or MetaCyc_GHMV_3205_MONOMER or MetaCyc_GHMV_2432_MONOMER

4. dTTP:alpha-D-glucose-1-phosphate thymidylyltransferase, EC 2.7.7.24, 2.7.7.33
   H(+) + diphosphate(3-) + dTDP-alpha-D-glucose <-> H(+) + dTTP(3-) + alpha-D-glucose 1-phosphate(2-)  (intracellular)
   Genes: Hbal_3159 or MetaCyc_GHMV_3207_MONOMER

Genes: Hbal_0199, Hbal_3187, MetaCyc_GHMV_200_MONOMER, MetaCyc_GHMV_3235_MONOMER, Hbal_2141, Hbal_3158, MetaCyc_GHMV_3206_MONOMER, MetaCyc_GHMV_2176_MONOMER, Hbal_3157, Hbal_3206, MetaCyc_GHMV_3205_MONOMER, MetaCyc_GHMV_2432_MONOMER, Hbal_3159, MetaCyc_GHMV_3207_MONOMER